Escherichia coli serotype O:85/Salmonella enterica serotype O:17 O antigen biosynthesis in an organism or community that the file does not name
Subsystem of MAG9 (Sahak212/metabolic_models), a genome-scale metabolic model of an organism or community that the file does not name. It holds 3 reactions and 1 gene.

reaction | equation | compartment | EC | gene rule | PMID
UDP-N-acetyl-D-glucosamine 2-epimerase | H2O + UDP-N-acetylglucosamine => UDP + N-Acetyl-D-mannosamine | cytosol | 5.1.3.14 | contig_64_pilon_pilon_302419_301319 | -
UDP-N-acetyl-D-glucosamine 2-epimerase | UDP-N-acetylglucosamine <=> UDP-N-acetyl-D-mannosamine | cytosol | 5.1.3.14 | contig_64_pilon_pilon_302419_301319 | -
N-acetyl-D-mannosamine N-acetylmannosaminohydrolase | H2O + UDP-N-acetyl-D-mannosamine => UDP + N-Acetyl-D-mannosamine | cytosol | 5.1.3.14 | contig_64_pilon_pilon_302419_301319 | -